One subsystem of AGORA2 Helicobacter pylori Hp P 2, a genome-scale metabolic model of Helicobacter pylori Hp P 2, version 2.01: 13 reactions and 9 genes.
Reactions are grouped by the subsystem they have in other AGORA2 strains.

1. Gamma-Coniceine reductase
   gamma-Coniceine + NADPH ⇌ Coniine + NADP+  (cytoplasm)
   Genes: WP_001169397.1

2. hydroxycinnamoyl-CoA:anthocyanidin 3,5-diglucoside 5-O-glucoside-6-O-hydroxycinnamoyltransferase
   Caffeoyl-CoA + Pelargonidin 3,5-di-beta-D-glucoside ⇌ CoA + H+ + Pelargonidin 3-glucoside 5-caffeoylglucoside  (cytoplasm)
   Genes: AYS64_RS03650

3. hydroxycinnamoyl-CoA:anthocyanidin 3,5-diglucoside 5-O-glucoside-6-O-hydroxycinnamoyltransferase
   Caffeoyl-CoA + Delphinidin 3,5-diglucoside ⇌ CoA + Delphinidin 3-glucoside 5-caffoyl-glucoside + H+  (cytoplasm)
   Genes: AYS64_RS03650

4. hydroxycinnamoyl-CoA:anthocyanidin 3,5-diglucoside 5-O-glucoside-6-O-hydroxycinnamoyltransferase
   4-coumaroyl-CoA(4-) + Pelargonidin 3,5-di-beta-D-glucoside ⇌ Pelargonidin 3-O-beta-D-glucoside 5-O-(6-coumaroyl-beta-D-glucoside) + CoA  (cytoplasm)
   Genes: AYS64_RS03650

5. hydroxycinnamoyl-CoA:anthocyanidin 3,5-diglucoside 5-O-glucoside-6-O-hydroxycinnamoyltransferase
   4-coumaroyl-CoA(4-) + Delphinidin 3,5-diglucoside ⇌ Delphinidin 3-O-beta-D-glucoside 5-O-(6-coumaroyl-beta-D-glucoside) + CoA  (cytoplasm)
   Genes: AYS64_RS03650

6. hydroxycinnamoyl-CoA:anthocyanidin 3,5-diglucoside 5-O-glucoside-6-O-hydroxycinnamoyltransferase
   Caffeoyl-CoA + Cyanin ⇌ Cyanidin 3-glucoside 5-caffeoylglucoside + CoA + H+  (cytoplasm)
   Genes: AYS64_RS03650

7. hydroxycinnamoyl-CoA:anthocyanidin 3,5-diglucoside 5-O-glucoside-6-O-hydroxycinnamoyltransferase
   4-coumaroyl-CoA(4-) + Cyanin ⇌ Cyanidin 3-O-beta-D-glucoside 5-O-(6-coumaroyl-beta-D-glucoside) + CoA  (cytoplasm)
   Genes: AYS64_RS03650

8. Malonyl-CoA:anthranilate N-malonyltransferase
   anthranilate + Malonyl-CoA ⇌ CoA + N-Malonylanthranilate  (cytoplasm)
   Genes: AYS64_RS03375 or WP_000981175.1

9. S-adenosyl-L-methionine:16-methoxy-2,3-dihydro-3-hydroxytabersonine N-methyltransferase
   16-Methoxy-2,3-dihydro-3-hydroxytabersonine + S-Adenosyl-L-methionine ⇌ S-Adenosyl-L-homocysteine + Deacetoxyvindoline + H+  (cytoplasm)
   Genes: WP_000062731.1 or AYS64_RS02310

10. S-Adenosyl-L-methionine:5,7,4-trihydroxyflavone 4-O-methyltransferase
   S-Adenosyl-L-methionine + Apigenin ⇌ Acacetin + S-Adenosyl-L-homocysteine + H+  (cytoplasm)
   Genes: AYS64_RS05725

11. (R)-mandelate:NAD+ 2-oxidoreductase
   NAD+ + (R)-Mandelate ⇌ Benzoylformate + H+ + NADH  (cytoplasm)
   Genes: WP_000860934.1 or AYS64_RS06270

12. (R)-(+)-Citronellal:NAD+ Oxidoreductase
   H2O + NAD+ + (R)-(+)-Citronellal ⇌ Citronellate + 2 H+ + NADH  (cytoplasm)
   Genes: WP_000860934.1 or AYS64_RS06270

13. (S)-(-)-Citronellal:NAD+ Oxidoreductase
   H2O + NAD+ + (S)-3,7-Dimethyloct-6-enal ⇌ Citronellate + 2 H+ + NADH  (cytoplasm)
   Genes: AYS64_RS06270 or WP_000860934.1

Subsystem: Flavonoid, isoflavonoid, and polyphenol metabolism